Path2Models BMID000000141596: Pyruvate metabolism
Organism: Conexibacter woesei (strain DSM 14684 / JCM 11494 / NBRC 100937 / ID131577)
40 reactions and 136 genes.
The model assigns no subsystems; reactions are grouped by the KEGG pathway of their KEGG reaction, so a group may be only a fragment of its pathway. Arrows are two-way because the pipeline did not curate directions.

1. Acetyl-CoA:acetyl-CoA C-acetyltransferase (MNXR341_i), EC 2.3.1.16, 2.3.1.9
   CoA + acetoacetyl-CoA(4-) <-> 2 acetyl-CoA(4-)  (intracellular)
   Genes: Cwoe_0195 or Cwoe_0305 or Cwoe_1504 or Cwoe_2056 or Cwoe_2347 or Cwoe_2359 or Cwoe_4001 or Cwoe_4643 or Cwoe_4698

2. acetyl-CoA:enzyme N6-(dihydrolipoyl)lysine S-acetyltransferase (MNXR15075_i), EC 2.3.1.12
   dihydrolipoylprotein + acetyl-CoA(4-) <-> CoA + [Dihydrolipoyllysine-residue acetyltransferase] S-acetyldihydrolipoyllysine  (intracellular)
   Genes: Cwoe_0765 or Cwoe_2193 or Cwoe_4397 or Cwoe_5079 or Cwoe_0670 or Cwoe_0747 or Cwoe_0768 or Cwoe_1033 or Cwoe_1034 or Cwoe_1943 or Cwoe_1944 or Cwoe_2191 or Cwoe_2192 or Cwoe_2771 or Cwoe_2772 or Cwoe_3447 or Cwoe_3932 or Cwoe_3933 or Cwoe_4082 or Cwoe_4083 or Cwoe_4318 or Cwoe_4319 or Cwoe_4396 or Cwoe_4398 or Cwoe_4399 or Cwoe_5071 or Cwoe_5072 or Cwoe_5078 or Cwoe_5080 or Cwoe_5215 or Cwoe_5216

3. R03270 (MNXR59470_i), EC 1.2.4.1
   H(+) + [Dihydrolipoyllysine-residue acetyltransferase] S-acetyldihydrolipoyllysine + Thiamine diphosphate <-> 2-Hydroxyethyl-ThPP + Enzyme N6-(lipoyl)lysine  (intracellular)
   Genes: Cwoe_0670 or Cwoe_0747 or Cwoe_1033 or Cwoe_1034 or Cwoe_1943 or Cwoe_1944 or Cwoe_2191 or Cwoe_2192 or Cwoe_2771 or Cwoe_2772 or Cwoe_3932 or Cwoe_3933 or Cwoe_4082 or Cwoe_4083 or Cwoe_4318 or Cwoe_4319 or Cwoe_4398 or Cwoe_4399 or Cwoe_5071 or Cwoe_5072 or Cwoe_5078 or Cwoe_5080 or Cwoe_5215 or Cwoe_5216 or Cwoe_0765 or Cwoe_0768 or Cwoe_2193 or Cwoe_3447 or Cwoe_4396 or Cwoe_4397 or Cwoe_5079

4. pyruvate:thiamin diphosphate acetaldehydetransferase (decarboxylating) (MNXR59103_i), EC 1.2.4.1, 2.2.1.6, 4.1.1.1
   H(+) + H(+) + pyruvate + Thiamine diphosphate <-> CO(2) + 2-Hydroxyethyl-ThPP  (intracellular)
   Genes: Cwoe_0670 or Cwoe_0747 or Cwoe_1033 or Cwoe_1034 or Cwoe_1943 or Cwoe_1944 or Cwoe_2191 or Cwoe_2192 or Cwoe_2771 or Cwoe_2772 or Cwoe_3932 or Cwoe_3933 or Cwoe_4082 or Cwoe_4083 or Cwoe_4318 or Cwoe_4319 or Cwoe_4398 or Cwoe_4399 or Cwoe_5071 or Cwoe_5072 or Cwoe_5078 or Cwoe_5080 or Cwoe_5215 or Cwoe_5216 or Cwoe_2248 or Cwoe_3579 or Cwoe_3580 or Cwoe_4046 or Cwoe_5210 or Cwoe_5857 or Cwoe_0765 or Cwoe_0768 or Cwoe_2193 or Cwoe_3447 or Cwoe_4396 or Cwoe_4397 or Cwoe_5079 or MetaCyc_GH82_749_MONOMER or MetaCyc_GH82_1040_MONOMER or MetaCyc_GH82_1956_MONOMER or MetaCyc_GH82_3962_MONOMER or MetaCyc_GH82_4115_MONOMER or MetaCyc_GH82_4117_MONOMER or MetaCyc_GH82_4353_MONOMER or MetaCyc_GH82_4433_MONOMER or MetaCyc_GH82_4437_MONOMER or MetaCyc_GH82_5110_MONOMER or MetaCyc_GH82_5118_MONOMER or MetaCyc_GH82_5256_MONOMER

5. GTP:oxaloacetate carboxy-lyase (adding GTP;phosphoenolpyruvate-forming) (MNXR55831_i), EC 4.1.1.32
   H(+) + oxaloacetate + GTP <-> CO(2) + GDP(2-) + phosphoenolpyruvate  (intracellular)
   Genes: Cwoe_4211 or Cwoe_3418 or MetaCyc_GH82_4245_MONOMER

6. ITP:oxaloacetate carboxy-lyase (adding ITP; phosphoenolpyruvate-forming) (MNXR57656_i), EC 4.1.1.32, 4.1.1.49
   H(+) + CO(2) + phosphoenolpyruvate + IDP <-> ITP(3-) + oxaloacetate  (intracellular)
   Genes: Cwoe_4211 or Cwoe_3418

7. (S)-malate:NAD+ oxidoreductase (MNXR3464_i), EC 1.1.1.299, 1.1.1.37, 1.1.1.38
   H(+) + NADH(2-) + oxaloacetate <-> NAD(+) + (S)-malate  (intracellular)
   Genes: Cwoe_5280

8. (S)-malate hydro-lyase (fumarate-forming) (MNXR2338_i), EC 4.2.1.2
   H2O + fumarate(2-) <-> (S)-malate  (intracellular)
   Genes: Cwoe_5854 or MetaCyc_GH82_5902_MONOMER

9. (S)-malate:NAD+ oxidoreductase (decarboxylating) (MNXR3470_i), EC 1.1.1.38, 1.1.1.39, 1.1.1.40, 4.1.1.3
   NAD(+) + (S)-malate <-> NADH(2-) + CO(2) + pyruvate  (intracellular)
   Genes: Cwoe_0486 or Cwoe_2866 or MetaCyc_GH82_3925_MONOMER or MetaCyc_GH82_5321_MONOMER or MetaCyc_GH82_2882_MONOMER

10. phosphate:oxaloacetate carboxy-lyase (adding phosphate;phosphoenolpyruvate-forming) (MNXR4381_i), EC 4.1.1.31
   H(+) + oxaloacetate + phosphate <-> CO(2) + H2O + phosphoenolpyruvate  (intracellular)
   Genes: Cwoe_3418 or Cwoe_4211

11. pyruvate:ubiquinone oxidoreductase (MNXR35807_i), EC 1.2.5.1
   H2O + pyruvate + Ubiquinone <-> CO(2) + acetate + Ubiquinol  (intracellular)
   Genes: Cwoe_3808

12. Acetaldehyde:NAD+ oxidoreductase (MNXR657_i), EC 1.17.1.4, 1.2.1.18, 1.2.1.19, 1.2.1.21, 1.2.1.22, 1.2.1.24, 1.2.1.28, 1.2.1.3, 1.2.1.31, 1.2.1.32, 1.2.1.36, 1.2.1.39, 1.2.1.41, 1.2.1.46, 1.2.1.47, 1.2.1.48, 1.2.1.5, 1.2.1.69, 1.2.1.8, 1.5.1.12
   H2O + acetaldehyde + NAD(+) <-> 2 H(+) + NADH(2-) + acetate  (intracellular)
   Genes: Cwoe_2249 or Cwoe_2635 or MetaCyc_GH82_535_MONOMER or MetaCyc_GH82_1063_MONOMER or MetaCyc_GH82_1257_MONOMER or MetaCyc_GH82_1432_MONOMER or MetaCyc_GH82_2264_MONOMER or MetaCyc_GH82_2311_MONOMER or MetaCyc_GH82_2650_MONOMER or MetaCyc_GH82_2944_MONOMER or MetaCyc_GH82_3183_MONOMER or MetaCyc_GH82_3981_MONOMER or MetaCyc_GH82_4028_MONOMER or MetaCyc_GH82_4080_MONOMER or MetaCyc_GH82_4127_MONOMER or MetaCyc_GH82_4373_MONOMER or MetaCyc_GH82_4444_MONOMER or MetaCyc_GH82_5163_MONOMER

13. ATP:acetate phosphotransferase (MNXR390_i), EC 2.7.2.1, 2.7.2.15
   acetyl phosphate(2-) + ADP <-> acetate + ATP  (intracellular)
   Genes: Cwoe_4986 or MetaCyc_GH82_5024_MONOMER

14. ATP:acetate adenylyltransferase (MNXR56306_i), EC 6.2.1.1
   H(+) + acetate + ATP <-> diphosphate(3-) + acetyl AMP  (intracellular)
   Genes: Cwoe_1140 or Cwoe_1141 or Cwoe_2113 or Cwoe_4225 or Cwoe_4442

15. acetyl adenylate:CoA acetyltransferase (MNXR56276_i), EC 6.2.1.1
   H(+) + AMP + acetyl-CoA(4-) <-> CoA + acetyl AMP  (intracellular)
   Genes: Cwoe_1140 or Cwoe_1141 or Cwoe_2113 or Cwoe_4225 or Cwoe_4442

16. ATP:pyruvate,phosphate phosphotransferase (MNXR4389_i), EC 2.7.9.1
   pyruvate + ATP + phosphate <-> H(+) + diphosphate(3-) + AMP + phosphoenolpyruvate  (intracellular)
   Genes: Cwoe_3104 or MetaCyc_GH82_3122_MONOMER

17. ATP:pyruvate 2-O-phosphotransferase (MNXR4545_i), EC 2.7.1.40
   pyruvate + ATP <-> H(+) + ADP + phosphoenolpyruvate  (intracellular)
   Genes: Cwoe_1054 or Cwoe_2656 or MetaCyc_GH82_1061_MONOMER

18. NTP:pyruvate O2-phosphotransferase (MNXR15015_i), EC 2.7.1.40
   pyruvate + ribonucleoside triphosphate <-> ribonucleoside diphosphate + phosphoenolpyruvate  (intracellular)
   Genes: Cwoe_1054

19. ATP:oxaloacetate carboxy-lyase (transphosphorylating;phosphoenolpyruvate-forming) (MNXR4383_i), EC 4.1.1.49
   CO(2) + ADP + phosphoenolpyruvate <-> ATP + oxaloacetate  (intracellular)
   Genes: Cwoe_3418 or Cwoe_4211

20. Pyruvate:carbon-dioxide ligase (ADP-forming) (MNXR4112_i), EC 6.4.1.1
   pyruvate + ATP + bicarbonate <-> H(+) + oxaloacetate + ADP + phosphate  (intracellular)
   Genes: Cwoe_2457 or MetaCyc_GH82_2472_MONOMER

21. oxaloacetate carboxy-lyase (pyruvate-forming) (MNXR3932_i), EC 1.1.1.38, 1.1.1.40, 4.1.1.-, 4.1.1.3
   H(+) + oxaloacetate <-> CO(2) + pyruvate  (intracellular)
   Genes: Cwoe_2457

22. pyruvate:ferredoxin 2-oxidoreductase (CoA-acetylating) (MNXR56605_i), EC 1.2.7.-, 1.2.7.1
   H(+) + CO(2) + reduced ferredoxin + acetyl-CoA(4-) <-> CoA + oxidized ferredoxin + pyruvate  (intracellular)
   Genes: Cwoe_0670 or Cwoe_0747 or Cwoe_0765 or Cwoe_0768 or Cwoe_1033 or Cwoe_1034 or Cwoe_1943 or Cwoe_1944 or Cwoe_2191 or Cwoe_2192 or Cwoe_2193 or Cwoe_2771 or Cwoe_2772 or Cwoe_3447 or Cwoe_3932 or Cwoe_3933 or Cwoe_4082 or Cwoe_4083 or Cwoe_4318 or Cwoe_4319 or Cwoe_4396 or Cwoe_4397 or Cwoe_4398 or Cwoe_4399 or Cwoe_5071 or Cwoe_5072 or Cwoe_5078 or Cwoe_5079 or Cwoe_5080 or Cwoe_5215 or Cwoe_5216

23. (R)-Lactate:NAD+ oxidoreductase (MNXR3212_i), EC 1.1.1.28
   H(+) + NADH(2-) + pyruvate <-> (R)-lactate + NAD(+)  (intracellular)
   Genes: Cwoe_1413 or MetaCyc_GH82_2113_MONOMER or MetaCyc_GH82_1425_MONOMER

24. enzyme N6-(dihydrolipoyl)lysine:NAD+ oxidoreductase (MNXR60456_i), EC 1.8.1.4
   H(+) + NADH(2-) + Enzyme N6-(lipoyl)lysine <-> dihydrolipoylprotein + NAD(+)  (intracellular)
   Genes: Cwoe_0768 or Cwoe_3447 or Cwoe_4396 or Cwoe_0745 or Cwoe_1042 or Cwoe_4401 or Cwoe_4711 or Cwoe_4712 or Cwoe_0566 or Cwoe_0746 or Cwoe_4402 or Cwoe_0670 or Cwoe_0747 or Cwoe_0765 or Cwoe_1033 or Cwoe_1034 or Cwoe_1943 or Cwoe_1944 or Cwoe_2191 or Cwoe_2192 or Cwoe_2193 or Cwoe_2771 or Cwoe_2772 or Cwoe_3932 or Cwoe_3933 or Cwoe_4082 or Cwoe_4083 or Cwoe_4318 or Cwoe_4319 or Cwoe_4397 or Cwoe_4398 or Cwoe_4399 or Cwoe_5071 or Cwoe_5072 or Cwoe_5078 or Cwoe_5079 or Cwoe_5080 or Cwoe_5215 or Cwoe_5216

25. acetaldehyde:NAD+ oxidoreductase (CoA-acetylating) (MNXR353_i), EC 1.2.1.10
   H(+) + NADH(2-) + acetyl-CoA(4-) <-> CoA + acetaldehyde + NAD(+)  (intracellular)
   Genes: Cwoe_0440 or Cwoe_4744 or Cwoe_4834 or MetaCyc_GH82_535_MONOMER or MetaCyc_GH82_1063_MONOMER or MetaCyc_GH82_1257_MONOMER or MetaCyc_GH82_1432_MONOMER or MetaCyc_GH82_2264_MONOMER or MetaCyc_GH82_2311_MONOMER or MetaCyc_GH82_2650_MONOMER or MetaCyc_GH82_2944_MONOMER or MetaCyc_GH82_3183_MONOMER or MetaCyc_GH82_3981_MONOMER or MetaCyc_GH82_4028_MONOMER or MetaCyc_GH82_4080_MONOMER or MetaCyc_GH82_4127_MONOMER or MetaCyc_GH82_4373_MONOMER or MetaCyc_GH82_4444_MONOMER or MetaCyc_GH82_5163_MONOMER or MetaCyc_GH82_440_MONOMER or MetaCyc_GH82_4782_MONOMER or MetaCyc_GH82_4872_MONOMER

26. Acetaldehyde:NADP+ oxidoreductase (MNXR658_i), EC 1.2.1.3, 1.2.1.4, 1.2.1.5
   H2O + NADP(+) + acetaldehyde <-> 2 H(+) + acetate + NADPH  (intracellular)
   Genes: Cwoe_2249 or Cwoe_2635

27. diphosphate:acetate phosphotransferase (MNXR8294_i), EC 2.7.2.12
   acetyl phosphate(2-) + phosphate <-> diphosphate(3-) + acetate  (intracellular)
   Genes: Cwoe_4986

28. Acetate:CoA ligase (ADP-forming) (MNXR9724_i), EC 6.2.1.13
   CoA + acetate + ATP <-> acetyl-CoA(4-) + ADP + phosphate  (intracellular)
   Genes: Cwoe_1140 or Cwoe_1141 or Cwoe_2113 or Cwoe_4225 or Cwoe_4442

29. acetyl-CoA:3-methyl-2-oxobutanoate C-acetyltransferase (thioester-hydrolysing, carboxymethyl-forming) (MNXR3135_i), EC 2.3.3.13, 4.1.3.12
   H2O + acetyl-CoA(4-) + 3-methyl-2-oxobutanoate <-> H(+) + CoA + (2S)-2-isopropylmalate(2-)  (intracellular)
   Genes: Cwoe_3546 or Cwoe_3559 or MetaCyc_GH82_3570_MONOMER or MetaCyc_GH82_3583_MONOMER

30. acetyl-CoA:glyoxylate C-acetyltransferase (thioester-hydrolysing, carboxymethyl-forming) (MNXR3388_i), EC 2.3.3.9, 4.1.3.2
   H2O + acetyl-CoA(4-) + glyoxylate <-> H(+) + CoA + (S)-malate  (intracellular)
   Genes: Cwoe_5698 or MetaCyc_GH82_5746_MONOMER

31. (S)-malate:NADP+ oxidoreductase (MNXR3468_i), EC 1.1.1.299, 1.1.1.82
   H(+) + oxaloacetate + NADPH <-> NADP(+) + (S)-malate  (intracellular)
   Genes: Cwoe_5280 or MetaCyc_GH82_3925_MONOMER or MetaCyc_GH82_5321_MONOMER

32. (S)-Malate:NADP+ oxidoreductase(oxaloacetate-decarboxylating) (MNXR3471_i), EC 1.1.1.38, 1.1.1.39, 1.1.1.40, 4.1.1.3
   CO(2) + pyruvate + NADPH <-> NADP(+) + (S)-malate  (intracellular)
   Genes: MetaCyc_GH82_3925_MONOMER or MetaCyc_GH82_5321_MONOMER or MetaCyc_GH82_486_MONOMER

33. Acetyl-CoA:carbon-dioxide ligase (ADP-forming) (MNXR358_i), EC 6.4.1.2
   H(+) + malonyl-CoA(5-) + ADP + phosphate <-> acetyl-CoA(4-) + ATP + bicarbonate  (intracellular)
   Genes: Cwoe_2869 or Cwoe_0234 or Cwoe_5538

34. Acetyl-CoA:formate C-acetyltransferase (MNXR4175_i), EC 1.97.1.4, 2.3.1.54
   CoA + pyruvate <-> acetyl-CoA(4-) + formate  (intracellular)
   Genes: Cwoe_0670 or Cwoe_0747 or Cwoe_0765 or Cwoe_0768 or Cwoe_1033 or Cwoe_1034 or Cwoe_1943 or Cwoe_1944 or Cwoe_2191 or Cwoe_2192 or Cwoe_2193 or Cwoe_2771 or Cwoe_2772 or Cwoe_3447 or Cwoe_3932 or Cwoe_3933 or Cwoe_4082 or Cwoe_4083 or Cwoe_4318 or Cwoe_4319 or Cwoe_4396 or Cwoe_4397 or Cwoe_4398 or Cwoe_4399 or Cwoe_5071 or Cwoe_5072 or Cwoe_5078 or Cwoe_5079 or Cwoe_5080 or Cwoe_5215 or Cwoe_5216

35. acetyl-CoA:phosphate acetyltransferase (MNXR4502_i), EC 2.3.1.8
   CoA + acetyl phosphate(2-) <-> acetyl-CoA(4-) + phosphate  (intracellular)

36. (S)-Lactate:NAD+ oxidoreductase (MNXR3215_i), EC 1.1.1.27
   H(+) + NADH(2-) + pyruvate <-> (S)-lactate + NAD(+)  (intracellular)
   Genes: MetaCyc_GH82_3925_MONOMER

37. (S)-lactaldehyde:NAD+ oxidoreductase (MNXR3204_i), EC 1.2.1.-, 1.2.1.21, 1.2.1.22
   H2O + (S)-lactaldehyde + NAD(+) <-> 2 H(+) + NADH(2-) + (S)-lactate  (intracellular)

38. ATP:pyruvate,water phosphotransferase (MNXR4414_i), EC 2.7.9.2
   H2O + pyruvate + ATP <-> 2 H(+) + AMP + phosphoenolpyruvate + phosphate  (intracellular)
   Genes: Cwoe_1054

39. (R)-S-Lactoylglutathione methylglyoxal-lyase (isomerizing) (MNXR3231_i), EC 4.4.1.5
   methylglyoxal + glutathione <-> (R)-S-lactoylglutathionate(1-)  (intracellular)
   Genes: Cwoe_0165 or Cwoe_1049

40. Succinate:ubiquinone oxidoreductase (MNXR35686_i), EC 1.3.5.1
   succinate(2-) + Ubiquinone <-> Ubiquinol + fumarate(2-)  (intracellular)
   Genes: Cwoe_5260 or Cwoe_5261 or Cwoe_5262 or Cwoe_5284 or Cwoe_5285